One subsystem of Lreu_merged (Lactobacillus_reuteri_MM41A_GEM), a genome-scale metabolic model of Limosilactobacillus reuteri: 12 reactions and 19 genes.
The model file names no subsystems; reactions are grouped by the subsystem or pathway that their identifiers have in BiGG, VMH, KEGG or MetaCyc, so a group may be only a fragment of its pathway.

1. Acetylornithine transaminase, EC 2.6.1.11
   N2-Acetyl-L-ornithine + 2-Oxoglutarate <-> N-Acetyl-L-glutamate 5-semialdehyde + L-Glutamate  (cytosol)
   Genes: b2662_missing or b1748_missing or b3359_missing or MBLCLPDI_00215

2. Glutamate 5-kinase, EC 2.7.2.11
   ATP + L-Glutamate -> ADP + L-Glutamate 5-phosphate  (cytosol)
   Genes: MBLCLPDI_00376

3. Glutamate-5-semialdehyde dehydrogenase, EC 1.2.1.41
   L-Glutamate 5-phosphate + H+ + NADPH -> L-Glutamate 5-semialdehyde + NADP+ + Phosphate  (cytosol)
   Genes: MBLCLPDI_00375

4. Carbamoyl-phosphate synthase (glutamine-hydrolysing), EC 6.3.5.5
   2 ATP + L-Glutamine + H2O + Bicarbonate -> 2 ADP + Carbamoyl phosphate + L-Glutamate + 2 H+ + Phosphate  (cytosol)
   Genes: (MBLCLPDI_00090 and MBLCLPDI_00091) or (lp_0526_missing and lp_0527_missing)

5. Ornithine carbamoyltransferase, EC 2.1.3.3
   Carbamoyl phosphate + L Ornithine <-> L-Citrulline + H+ + Phosphate  (cytosol)
   Genes: (MBLCLPDI_00468 or LLMG_RS08815_missing) or (b4254_missing or MBLCLPDI_00468)

6. Argininosuccinate synthase, EC 6.3.4.5
   L-Aspartate + ATP + L-Citrulline -> AMP + N(omega)-(L-Arginino)succinate + H+ + Diphosphate  (cytosol)
   Genes: MBLCLPDI_00819

7. Argininosuccinate lyase, EC 4.3.2.1
   N(omega)-(L-Arginino)succinate <-> L-Arginine + Fumarate  (cytosol)
   Genes: MBLCLPDI_00820

8. Methylthioadenosine nucleosidase, EC 3.2.2.16, 3.2.2.9
   5-Methylthioadenosine + H2O -> 5-Methylthio-D-ribose + Adenine  (cytosol)
   Genes: MBLCLPDI_00684

9. Pyrroline-5-carboxylate reductase, EC 1.5.1.2
   1-Pyrroline-5-carboxylate + 2 H+ + NADPH -> NADP+ + L-Proline  (cytosol)
   Genes: MBLCLPDI_00374

10. 4-aminobutyrate transaminase, EC 2.6.1.19
   4-Aminobutanoate + 2-Oxoglutarate -> L-Glutamate + Succinic semialdehyde  (cytosol)
   Genes: b2662_missing or MBLCLPDI_00215

11. Succinate-semialdehyde dehydrogenase (NAD), EC 1.2.1.16, 1.2.1.24
   H2O + NAD+ + Succinic semialdehyde -> 2 H+ + NADH + Succinate  (cytosol)
   Genes: MBLCLPDI_00036

12. Succinate-semialdehyde dehydrogenase (NADP), EC 1.2.1.16, 1.2.1.79
   H2O + NADP+ + Succinic semialdehyde -> 2 H+ + NADPH + Succinate  (cytosol)
   Genes: MBLCLPDI_00036 or b2661_missing

Subsystem: Arginine and proline metabolism